AGORA2 Enterococcus faecium VRE 84: Fructose and mannose metabolism
Organism: Enterococcus faecium VRE 84
11 reactions and 13 genes.

1. D-Fructose 1-Phosphate D-Glyceraldehyde-3-Phosphate-Lyase (FBA2), EC 4.1.2.13
   D-Fructose 1-phosphate <-> Dihydroxyacetone phosphate + D-Glyceraldehyde  (cytosol)
   Genes: SMG_RS07320 or SMG_RS05620

2. Rhamnulose-1-phosphate aldolase (RMPA), EC 4.1.2.19
   L-Rhamnulose 1-phosphate <-> Dihydroxyacetone phosphate + (S)-lactaldehyde  (cytosol)
   Genes: SMG_RS05130

3. Hexokinase (D-Mannose:ATP) (HEX4), EC 2.7.1.1, 2.7.1.7
   ATP + D-Mannose -> ADP + H+ + D-Mannose 6-phosphate  (cytosol)

4. Mannose-6-Phosphate Isomerase (MAN6PI), EC 5.3.1.8
   D-Mannose 6-phosphate <-> D-Fructose 6-phosphate  (cytosol)
   Genes: SMG_RS09355

5. mannitol-1-phosphate 5-dehydrogenase (M1PD), EC 1.1.1.17
   D-Mannitol 1-phosphate + NAD+ <-> D-Fructose 6-phosphate + H+ + NADH  (cytosol)
   Genes: SMG_RS09395

6. sorbitol-6-phosphate dehydrogenase (SBTPD), EC 1.1.1.140
   NAD+ + D-Sorbitol 6-phosphate <-> D-Fructose 6-phosphate + H+ + NADH  (cytosol)
   Genes: SMG_RS12405

7. Phosphomannomutase (PMANM), EC 5.4.2.8
   D-Mannose 1-phosphate <-> D-Mannose 6-phosphate  (cytosol)
   Genes: SMG_RS06320

8. Hexokinase (D-Fructose:ATP) (HEX7), EC 2.7.1.1, 2.7.1.4
   ATP + D-Fructose -> ADP + D-Fructose 6-phosphate + H+  (cytosol)

9. Alpha-galactosidase (EC 3.2.1.22) (MANA4)
   H2O + mannotriose (beta-1,4) <-> D-Galactose + Melibiose  (cytosol)
   Genes: SMG_RS16165 or SMG_RS12900 or SMG_RS16185 or SMG_RS16735

10. L-rhamnose isomerase (RMI), EC 5.3.1.14
   L-Rhamnose <-> L-Rhamnulose  (cytosol)
   Genes: SMG_RS05125

11. rhamnulokinase (RMK), EC 2.7.1.5
   ATP + L-Rhamnulose -> ADP + H+ + L-Rhamnulose 1-phosphate  (cytosol)
   Genes: SMG_RS05120